A KEGG organism pathway
Organism: Achromobacter sp. HNDS-1 (Prokaryotes > Bacteria > Betaproteobacteria > Achromobacter)
Projected from a reference pathway through KEGG orthologs, so not all of it need apply to this organism.
Only part of this genome's gene assignments is listed here.

Reaction sequence 1 (genes listed for only part of it)
(1) Phosphatidate => CDP-diacylglycerol. Reaction R01799.
(2) CDP-diacylglycerol => Phosphatidylserine. CDP-diacylglycerol + L-Serine <=> CMP + Phosphatidylserine (R01800, EC 2.7.8.8). Catalysed by CDP-diacylglycerol---serine O-phosphatidyltransferase: pssA (ABFG95_20525).
(3) Phosphatidylserine => Phosphatidylethanolamine. Phosphatidylserine <=> Phosphatidylethanolamine + CO2 (R02055, EC 4.1.1.65). Catalysed by phosphatidylserine decarboxylase: asd (ABFG95_28925).

Further reactions
* Phosphatidylcholine => Choline phosphate + 1,2-Diacyl-sn-glycerol. Phosphatidylcholine + H2O <=> 1,2-Diacyl-sn-glycerol + Choline phosphate (R01312, EC 3.1.4.3). Catalysed by phospholipase C: ABFG95_23595, ABFG95_26155.
* sn-Glycero-3-phosphocholine => sn-Glycerol 3-phosphate + Choline. sn-Glycero-3-phosphocholine + H2O <=> Choline + sn-Glycerol 3-phosphate (R01030, EC 3.1.4.46). Catalysed by glycerophosphoryl diester phosphodiesterase: ugpQ (ABFG95_00420).
* 1-Acyl-sn-glycerol 3-phosphate => Phosphatidate. Phosphatidate + CoA <=> 1-Acyl-sn-glycerol 3-phosphate + Acyl-CoA (R02241, EC 2.3.1.51). Catalysed by 1-acyl-sn-glycerol-3-phosphate acyltransferase: ABFG95_19300.
* sn-Glycerol 3-phosphate => 1-Acyl-sn-glycerol 3-phosphate. Acyl phosphate + sn-Glycerol 3-phosphate <=> 1-Acyl-sn-glycerol 3-phosphate + Orthophosphate (R12241, EC 2.3.1.275). Catalysed by acyl phosphate:glycerol-3-phosphate acyltransferase: plsY (ABFG95_00490).
* Phosphatidylethanolamine => Ethanolamine phosphate + 1,2-Diacyl-sn-glycerol. Phosphatidylethanolamine + H2O <=> 1,2-Diacyl-sn-glycerol + Ethanolamine phosphate (R02052, EC 3.1.4.3). Catalysed by phospholipase C: ABFG95_23595, ABFG95_26155.
* sn-Glycero-3-phosphoethanolamine => Ethanolamine + sn-Glycerol 3-phosphate. sn-Glycero-3-phosphoethanolamine + H2O <=> Ethanolamine + sn-Glycerol 3-phosphate (R01470, EC 3.1.4.46). Catalysed by glycerophosphoryl diester phosphodiesterase: ugpQ.
* CDP-diacylglycerol => Phosphatidylglycerophosphate. CDP-diacylglycerol + sn-Glycerol 3-phosphate <=> CMP + Phosphatidylglycerophosphate (R01801, EC 2.7.8.5). Catalysed by CDP-diacylglycerol---glycerol-3-phosphate 3-phosphatidyltransferase: pgsA (ABFG95_07165).
* Phosphatidylglycerol => 1,2-Diacyl-sn-glycerol + 1,2-Diacyl-sn-glycerol. Phosphatidylglycerol + H2O <=> 1,2-Diacyl-sn-glycerol + sn-Glycerol 3-phosphate (R02027, EC 3.1.4.3). Catalysed by phospholipase C: ABFG95_23595, ABFG95_26155.
* Phosphatidylglycerol => Cardiolipin. 2 Phosphatidylglycerol <=> Cardiolipin + Glycerol (R07390, EC 2.7.8.-). Catalysed by cardiolipin synthase A/B: clsB (ABFG95_14100).

Name of this pathway: Glycerophospholipid metabolism - Achromobacter sp. HNDS-1
KEGG pathway achh00564
Class: Metabolism > Lipid metabolism

Modules complete in this genome
* Phosphatidylethanolamine (PE) biosynthesis, PA => PS => PE (M00093)
